SRR9274813.asm1 (Gibbons-Lab/2021_microbiome_course_data): Transport, extracellular
Organism: an organism or community that the file does not name
45 reactions and 27 genes.
The model file names no subsystems; reactions are grouped by the subsystem or pathway that their identifiers have in BiGG, VMH, KEGG or MetaCyc, so a group may be only a fragment of its pathway.

1. L arabinitol transport via passive diffusion
   L Arabinitol [extracellular space] <-> L Arabinitol [cytosol]
   MetaNetX MNXR95190

2. 4 aminobutyrate reversible transport in via proton symport
   4-Aminobutanoate [extracellular space] + H+ [extracellular space] -> 4-Aminobutanoate [cytosol] + H+ [cytosol]
   Genes: k141_43_4
   Rhea 28915, 28916; MetaNetX MNXR94994

3. Acetaldehyde reversible transport
   Acetaldehyde [extracellular space] <-> Acetaldehyde [cytosol]
   Genes: none (spontaneous)
   MetaNetX MNXR95212

4. N-acetyl-D-mannosamine transport via PTS
   N-Acetyl-D-mannosamine [extracellular space] + Phosphoenolpyruvate [cytosol] -> N-Acetyl-D-mannosamine 6-phosphate [cytosol] + Pyruvate [cytosol]
   Genes: k141_41_178
   MetaNetX MNXR95275

5. N-acetylneuraminate proton symport
   N-Acetylneuraminate [extracellular space] + H+ [extracellular space] -> N-Acetylneuraminate [cytosol] + H+ [cytosol]
   Genes: k141_6_3
   Rhea 28987, 28988; MetaNetX MNXR95291

6. 2 oxoglutarate reversible transport via symport
   2-Oxoglutarate [extracellular space] + H+ [extracellular space] -> 2-Oxoglutarate [cytosol] + H+ [cytosol]
   Genes: k141_41_83 or k141_50_71
   Rhea 29011, 29012; MetaNetX MNXR95661

7. L alanine reversible transport via proton symport
   L-Alanine [extracellular space] + H+ [extracellular space] -> L-Alanine [cytosol] + H+ [cytosol]
   Genes: k141_41_103
   Rhea 29443, 29444; MetaNetX MNXR95704

8. Alanine-Sodium symporter
   L-Alanine [extracellular space] + Sodium [extracellular space] -> L-Alanine [cytosol] + Sodium [cytosol]
   Genes: k141_41_103 or k141_49_136 or k141_50_89
   Rhea 29283, 29284; MetaNetX MNXR95692

9. L arganine reversible transport via proton symport
   L-Arginine [extracellular space] + H+ [extracellular space] -> L-Arginine [cytosol] + H+ [cytosol]
   Genes: k141_43_4 or k141_49_136
   MetaNetX MNXR95953

10. ARGtiDF
   L-Arginine [extracellular space] <-> L-Arginine [cytosol]
   Genes: k141_49_136 or k141_50_89
   Rhea 32143, 32144; MetaNetX MNXR95951

11. Benzoate transport (diffusion)
   Benzoate [extracellular space] <-> Benzoate [cytosol]
   Genes: none (spontaneous)
   Rhea 32811, 32812; MetaNetX MNXR96370

12. CO2 transporter via diffusion
   CO2 [extracellular space] <-> CO2 [cytosol]
   Genes: none (spontaneous)
   MetaNetX MNXR96810

13. Deoxycytidine transport in via proton symport
   Deoxycytidine [extracellular space] + H+ [extracellular space] -> Deoxycytidine [cytosol] + H+ [cytosol]
   Rhea 29975, 29976; MetaNetX MNXR97209

14. Deoxyribose transport via ABC system
   ATP [cytosol] + Deoxyribose [extracellular space] + H2O [cytosol] -> ADP [cytosol] + Deoxyribose [cytosol] + H+ [cytosol] + Phosphate [cytosol]
   Genes: k141_21_74
   MetaNetX MNXR97782

15. Ethanolamine transport via diffusion  extracellular
   Ethanolamine [extracellular space] <-> Ethanolamine [cytosol]
   Rhea 32747, 32748; MetaNetX MNXR97974

16. Iron  II  transport
   Fe2+ [extracellular space] -> Fe2+ [cytosol]
   Genes: k141_14_92 or k141_49_12
   Rhea 28486, 28487; MetaNetX MNXR99505

17. Glycoaldehydye reversible transport
   Glycolaldehyde [extracellular space] <-> Glycolaldehyde [cytosol]
   MetaNetX MNXR100061

18. Glyceraldehyde facilitated diffusion
   D-Glyceraldehyde [extracellular space] <-> D-Glyceraldehyde [cytosol]
   Genes: k141_43_109
   MetaNetX MNXR100311

19. Glycolate transport via diffusion
   Glycolate [extracellular space] <-> Glycolate [cytosol]
   Rhea 29447, 29448; MetaNetX MNXR100333

20. Glycerol transport via channel
   Glycerol [cytosol] <-> Glycerol [extracellular space]
   Genes: k141_43_109
   Rhea 29675, 29676; MetaNetX MNXR100343

21. Glycine reversible transport via proton symport
   Glycine [extracellular space] + H+ [extracellular space] -> Glycine [cytosol] + H+ [cytosol]
   Genes: k141_41_103 or k141_41_99
   Rhea 28899, 28900; MetaNetX MNXR100368

22. Guanine reversible transport via proton symport
   Guanine [extracellular space] + H+ [extracellular space] -> Guanine [cytosol] + H+ [cytosol]
   Genes: k141_50_103
   MetaNetX MNXR100466

23. H2O transport via diffusion
   H2O [extracellular space] <-> H2O [cytosol]
   Genes: k141_43_109 (can also be spontaneous)
   Rhea 29667, 29668; MetaNetX MNXR98641

24. Hypoxanthine reversible transport via proton symport
   H+ [extracellular space] + Hypoxanthine [extracellular space] -> H+ [cytosol] + Hypoxanthine [cytosol]
   Genes: k141_50_103
   MetaNetX MNXR100748

25. Potassium reversible transport  via proton symport
   H+ [extracellular space] + Potassium [extracellular space] -> H+ [cytosol] + Potassium [cytosol]
   Genes: k141_30_16 or k141_30_17
   Rhea 28490, 28491; MetaNetX MNXR100951

26. L lysine reversible transport via proton symport
   H+ [extracellular space] + L-Lysine [extracellular space] -> H+ [cytosol] + L-Lysine [cytosol]
   Genes: k141_43_4
   Rhea 28911, 28912; MetaNetX MNXR101266

27. LYStiDF
   L-Lysine [extracellular space] <-> L-Lysine [cytosol]
   Genes: k141_43_4 or k141_49_136 or k141_50_89
   MetaNetX MNXR101269

28. Maltotetraose transport via ABC system, EC 3.6.3
   ATP [cytosol] + H2O [cytosol] + Maltotetraose [extracellular space] -> ADP [cytosol] + H+ [cytosol] + Maltotetraose [cytosol] + Phosphate [cytosol]
   Genes: k141_20_23 and k141_20_24
   MetaNetX MNXR101360

29. Maltose transport in via proton symport
   H+ [extracellular space] + Maltose [extracellular space] -> H+ [cytosol] + Maltose [cytosol]
   Genes: k141_6_3
   MetaNetX MNXR101365

30. D mannose transport in via proton symport
   H+ [extracellular space] + D-Mannose [extracellular space] -> H+ [cytosol] + D-Mannose [cytosol]
   Genes: k141_29_16 or k141_39_28 or k141_6_3
   MetaNetX MNXR101403

31. Sodium proton antiporter  HNA is 11
   H+ [extracellular space] + Sodium [cytosol] -> H+ [cytosol] + Sodium [extracellular space]
   Genes: k141_41_101 or k141_49_37 or k141_6_44
   Rhea 29419, 29420; MetaNetX MNXR101803

32. Nicotinamide acid uptake
   Nicotinamide [extracellular space] <-> Nicotinamide [cytosol]
   MetaNetX MNXR101918

33. Ammonia reversible transport
   Ammonium [extracellular space] <-> Ammonium [cytosol]
   Genes: k141_41_130
   Rhea 28747, 28748; MetaNetX MNXR101950

34. Octadecenoate  n C181  transport in via uniport
   Octadecenoate (n-C18:1) [extracellular space] <-> Octadecenoate (n-C18:1) [cytosol]
   Rhea 33655, 33656; MetaNetX MNXR99110

35. Heme transport
   Protoheme [extracellular space] <-> Protoheme [cytosol]
   MetaNetX MNXR102625

36. L proline reversible transport via proton symport
   H+ [extracellular space] + L-Proline [extracellular space] -> H+ [cytosol] + L-Proline [cytosol]
   Genes: k141_41_35 or k141_41_99
   Rhea 28963, 28964; MetaNetX MNXR103211

37. Na+/Proline-L symporter
   Sodium [extracellular space] + L-Proline [extracellular space] -> Sodium [cytosol] + L-Proline [cytosol]
   Genes: k141_41_35
   Rhea 28967, 28968; MetaNetX MNXR103197

38. Spermidine transport in via proton antiport
   H+ [extracellular space] + Spermidine [cytosol] -> H+ [cytosol] + Spermidine [extracellular space]
   Rhea 28735, 28736; MetaNetX MNXR104497

39. Sucrose transport in via proton symport
   H+ [extracellular space] + Sucrose [extracellular space] -> H+ [cytosol] + Sucrose [cytosol]
   Genes: k141_6_3
   MetaNetX MNXR104640

40. Uracil transport via facilated diffusion
   Uracil [extracellular space] <-> Uracil [cytosol]
   Genes: k141_21_196
   Rhea 27318, 27319; MetaNetX MNXR105147

41. Urea transport via facilitate diffusion
   Urea [extracellular space] <-> Urea [cytosol]
   Genes: k141_43_109
   Rhea 32799, 32800; MetaNetX MNXR105156

42. D xylose reversible transport
   D-Xylose [extracellular space] <-> D-Xylose [cytosol]
   Genes: k141_39_28 or k141_44_3
   MetaNetX MNXR105270

43. Ornithine transport via diffusion
   Ornithine [extracellular space] <-> Ornithine [cytosol]
   Genes: k141_49_136 or k141_50_89
   MetaNetX MNXR102223

44. Putrescine/ornithine antiporter
   Ornithine [cytosol] + Putrescine [extracellular space] <-> Ornithine [extracellular space] + Putrescine [cytosol]
   Genes: k141_50_89
   Rhea 28827, 28828; MetaNetX MNXR103336

45. Orntithine reversible transport in via proton symport
   H+ [extracellular space] + Ornithine [extracellular space] -> H+ [cytosol] + Ornithine [cytosol]
   Genes: k141_43_4
   MetaNetX MNXR102224

Genes: k141_43_4, k141_41_178, k141_6_3, k141_41_83, k141_50_71, k141_41_103, k141_49_136, k141_50_89, k141_21_74, k141_14_92, k141_49_12, k141_43_109, k141_41_99, k141_50_103, k141_30_16, k141_30_17, k141_20_23, k141_20_24, k141_29_16, k141_39_28, k141_41_101, k141_49_37, k141_6_44, k141_41_130, k141_41_35, k141_21_196, k141_44_3